One subsystem of ecModel (SysBioChalmers/EnzymeConstrained_humanModels), a genome-scale metabolic model of Homo sapiens: 59 reactions and 27 genes.

1. (No1)
   isocitrate [peroxisome] + NADP+ [peroxisome] + 4.7646e-06 prot_O75874 [extracellular] → AKG [peroxisome] + CO2 [peroxisome] + NADPH [peroxisome]
   Genes: IDH1

2. (No1)
   ATP [mitochondria] + H+ [mitochondria] + nicotinamide D-ribonucleotide [mitochondria] + 5.1536e-06 prot_Q9HAN9 [extracellular] → NAD+ [mitochondria] + PPi [mitochondria]
   Genes: NMNAT1

3. (arm)
   ATP + NAD+ → pmet_HMR_4269  (cytosol)
   Genes: NADK or NADK2

4. (No1)
   pmet_HMR_4269 [cytosol] + 0.00010365 prot_O95544 [extracellular] → ADP [cytosol] + H+ [cytosol] + NADP+ [cytosol]
   Genes: NADK

5. (No2)
   pmet_HMR_4269 [cytosol] + 0.00010365 prot_Q4G0N4 [extracellular] → ADP [cytosol] + H+ [cytosol] + NADP+ [cytosol]
   Genes: NADK2

6. (arm)
   H2O + NADP+ → pmet_HMR_4270  (cytosol)
   Genes: ACP3 or ACP1 or PXYLP1 or ACP6

7. (No1)
   9.6117e-07 prot_P15309 [extracellular] + pmet_HMR_4270 [cytosol] → NAD+ [cytosol] + Pi [cytosol]
   Genes: ACP3

8. (No2)
   1.0767e-06 prot_P24666 [extracellular] + pmet_HMR_4270 [cytosol] → NAD+ [cytosol] + Pi [cytosol]
   Genes: ACP1

9. (No3)
   pmet_HMR_4270 [cytosol] + 6.0386e-06 prot_Q8TE99 [extracellular] → NAD+ [cytosol] + Pi [cytosol]
   Genes: PXYLP1

10. (No4)
   pmet_HMR_4270 [cytosol] + 1.1574e-06 prot_Q9NPH0 [extracellular] → NAD+ [cytosol] + Pi [cytosol]
   Genes: ACP6

11. (No1)
   L-arginine [cytosol] + NAD+ [cytosol] + 1.6614e-07 prot_Q8N6T7 [extracellular] → omega-N-(ADP-D-ribosyl)-L-arginine [cytosol] + H+ [cytosol] + nicotinamide [cytosol]
   Genes: SIRT6

12. (No1)
   nicotinamide [cytosol] + SAM [cytosol] + 0.00027233 prot_P40261 [extracellular] → 1-methylnicotinamide [cytosol] + SAH [cytosol]
   Genes: NNMT

13. (No1)
   H+ [cytosol] + nicotinamide [cytosol] + ribose-1-phosphate [cytosol] + 2.5253e-06 prot_P00491 [extracellular] → nicotinamide ribonucleoside [cytosol] + Pi [cytosol]
   Genes: PNP

14. (No1)
   ATP [cytosol] + nicotinamide ribonucleoside [cytosol] + 0.0001634 prot_Q9NWW6 [extracellular] → ADP [cytosol] + H+ [cytosol] + nicotinamide D-ribonucleotide [cytosol]
   Genes: NMRK1

15. HMR_4259, EC 3.5.1.42
   H2O + nicotinamide D-ribonucleotide → H+ + NH3 + nicotinate ribonucleotide  (cytosol)

16. (arm)
   H2O + nicotinate ribonucleotide → pmet_HMR_4252  (cytosol)
   Genes: ACP3 or NT5C2 or NT5C3A or NT5C or NT5E or NT5C3B or RBAK or NT5M

17. (No1)
   9.6117e-07 prot_P15309 [extracellular] + pmet_HMR_4252 [cytosol] → nicotinate D-ribonucleoside [cytosol] + Pi [cytosol]
   Genes: ACP3

18. (No1)
   ATP [cytosol] + nicotinate D-ribonucleoside [cytosol] + 0.0001634 prot_Q9NWW6 [extracellular] → ADP [cytosol] + H+ [cytosol] + nicotinate ribonucleotide [cytosol]
   Genes: NMRK1

19. (No1)
   ATP [cytosol] + H+ [cytosol] + nicotinate ribonucleotide [cytosol] + 5.1536e-06 prot_Q9HAN9 [extracellular] → deamido-NAD [cytosol] + PPi [cytosol]
   Genes: NMNAT1

20. (No1)
   deamido-NAD [cytosol] + H2O [cytosol] + 4.2735e-07 prot_P22413 [extracellular] → AMP [cytosol] + 2 H+ [cytosol] + nicotinate ribonucleotide [cytosol]
   Genes: ENPP1

21. (reversible) (No1)
   nicotinate ribonucleotide [cytosol] + PPi [cytosol] + 0.0007716 prot_Q6XQN6 [extracellular] → H+ [cytosol] + nicotinate [cytosol] + PRPP [cytosol]
   Genes: NAPRT

22. (No1)
   H+ [cytosol] + nicotinate [cytosol] + PRPP [cytosol] + 0.0011111 prot_Q6XQN6 [extracellular] → nicotinate ribonucleotide [cytosol] + PPi [cytosol]
   Genes: NAPRT

23. (reversible) (No1)
   H+ [cytosol] + nicotinamide [cytosol] + PRPP [cytosol] + 0.036216 prot_P43490 [extracellular] → nicotinamide D-ribonucleotide [cytosol] + PPi [cytosol]
   Genes: NAMPT

24. (No1)
   nicotinamide D-ribonucleotide [cytosol] + PPi [cytosol] + 0.0064152 prot_P43490 [extracellular] → H+ [cytosol] + nicotinamide [cytosol] + PRPP [cytosol]
   Genes: NAMPT

25. (arm)
   H2O + nicotinamide D-ribonucleotide → pmet_HMR_4264  (cytosol)
   Genes: ACP3 or NT5C2 or NT5C3A or NT5C or NT5E or NT5C3B or NT5M

26. (No1)
   9.6117e-07 prot_P15309 [extracellular] + pmet_HMR_4264 [cytosol] → nicotinamide ribonucleoside [cytosol] + Pi [cytosol]
   Genes: ACP3

27. (reversible) (No1)
   nicotinamide ribonucleoside [cytosol] + Pi [cytosol] + 2.5253e-06 prot_P00491 [extracellular] → H+ [cytosol] + nicotinamide [cytosol] + ribose-1-phosphate [cytosol]
   Genes: PNP

28. (No2)
   9.6117e-07 prot_P49902 [extracellular] + pmet_HMR_4264 [cytosol] → nicotinamide ribonucleoside [cytosol] + Pi [cytosol]
   Genes: NT5C2

29. (No3)
   9.6117e-07 prot_Q9H0P0 [extracellular] + pmet_HMR_4264 [cytosol] → nicotinamide ribonucleoside [cytosol] + Pi [cytosol]
   Genes: NT5C3A

30. (No4)
   2.8607e-07 prot_Q8TCD5 [extracellular] + pmet_HMR_4264 [cytosol] → nicotinamide ribonucleoside [cytosol] + Pi [cytosol]
   Genes: NT5C

31. (No5)
   9.6117e-07 prot_P21589 [extracellular] + pmet_HMR_4264 [cytosol] → nicotinamide ribonucleoside [cytosol] + Pi [cytosol]
   Genes: NT5E

32. (No6)
   9.6117e-07 prot_Q969T7 [extracellular] + pmet_HMR_4264 [cytosol] → nicotinamide ribonucleoside [cytosol] + Pi [cytosol]
   Genes: NT5C3B

33. (No7)
   2.8607e-07 prot_Q9NPB1 [extracellular] + pmet_HMR_4264 [cytosol] → nicotinamide ribonucleoside [cytosol] + Pi [cytosol]
   Genes: NT5M

34. (No1)
   ATP [cytosol] + deamido-NAD [cytosol] + glutamine [cytosol] + H2O [cytosol] + 9.5785e-05 prot_Q6IA69 [extracellular] → AMP [cytosol] + glutamate [cytosol] + H+ [cytosol] + NAD+ [cytosol] + PPi [cytosol]
   Genes: NADSYN1

35. (No1)
   ATP [cytosol] + deamido-NAD [cytosol] + NH3 [cytosol] + 9.5785e-05 prot_Q6IA69 [extracellular] → AMP [cytosol] + NAD+ [cytosol] + PPi [cytosol]
   Genes: NADSYN1

36. (reversible) (No1)
   deamido-NAD [cytosol] + PPi [cytosol] + 5.1536e-06 prot_Q9HAN9 [extracellular] → ATP [cytosol] + H+ [cytosol] + nicotinate ribonucleotide [cytosol]
   Genes: NMNAT1

37. (No1)
   nicotinate D-ribonucleoside [cytosol] + Pi [cytosol] + 2.5253e-06 prot_P00491 [extracellular] → H+ [cytosol] + nicotinate [cytosol] + ribose-1-phosphate [cytosol]
   Genes: PNP

38. (No2)
   9.6117e-07 prot_P49902 [extracellular] + pmet_HMR_4252 [cytosol] → nicotinate D-ribonucleoside [cytosol] + Pi [cytosol]
   Genes: NT5C2

39. (No3)
   9.6117e-07 prot_Q9H0P0 [extracellular] + pmet_HMR_4252 [cytosol] → nicotinate D-ribonucleoside [cytosol] + Pi [cytosol]
   Genes: NT5C3A

40. (No4)
   2.8607e-07 prot_Q8TCD5 [extracellular] + pmet_HMR_4252 [cytosol] → nicotinate D-ribonucleoside [cytosol] + Pi [cytosol]
   Genes: NT5C

41. (No5)
   9.6117e-07 prot_P21589 [extracellular] + pmet_HMR_4252 [cytosol] → nicotinate D-ribonucleoside [cytosol] + Pi [cytosol]
   Genes: NT5E

42. (No6)
   9.6117e-07 prot_Q969T7 [extracellular] + pmet_HMR_4252 [cytosol] → nicotinate D-ribonucleoside [cytosol] + Pi [cytosol]
   Genes: NT5C3B

43. (No7)
   2.8607e-07 prot_Q9NYW8 [extracellular] + pmet_HMR_4252 [cytosol] → nicotinate D-ribonucleoside [cytosol] + Pi [cytosol]
   Genes: RBAK

44. (No8)
   2.8607e-07 prot_Q9NPB1 [extracellular] + pmet_HMR_4252 [cytosol] → nicotinate D-ribonucleoside [cytosol] + Pi [cytosol]
   Genes: NT5M

45. (No1)
   L-arginine [cytosol] + H2O [cytosol] + NAD+ [cytosol] + 1.6614e-07 prot_Q8N6T7 [extracellular] → N(omega)-(ADP-D-ribosyl)-L-arginine [cytosol] + nicotinamide [cytosol]
   Genes: SIRT6

46. (No1)
   ATP [nucleus] + H+ [nucleus] + nicotinamide D-ribonucleotide [nucleus] + 5.1536e-06 prot_Q9HAN9 [extracellular] → NAD+ [nucleus] + PPi [nucleus]
   Genes: NMNAT1

47. (arm)
   2 ferricytochrome B5 + H+ + NADH → pmet_HMR_3992  (cytosol)
   Genes: CYB5R4 or CYB5R3 or CYB5R1 or CYB5R5

48. (No1)
   pmet_HMR_3992 [cytosol] + 9.2593e-07 prot_Q7L1T6 [extracellular] → 2 ferrocytochrome B5 [cytosol] + NAD+ [cytosol]
   Genes: CYB5R4

49. (reversible) (arm)
   2 ferrocytochrome B5 + NAD+ → pmet_HMR_3992_REV  (cytosol)
   Genes: CYB5R4 or CYB5R3 or CYB5R1 or CYB5R5

50. (reversible) (No1)
   9.2593e-07 prot_Q7L1T6 [extracellular] + pmet_HMR_3992_REV [cytosol] → 2 ferricytochrome B5 [cytosol] + H+ [cytosol] + NADH [cytosol]
   Genes: CYB5R4

51. (reversible) (No2)
   9.2593e-07 prot_P00387 [extracellular] + pmet_HMR_3992_REV [cytosol] → 2 ferricytochrome B5 [cytosol] + H+ [cytosol] + NADH [cytosol]
   Genes: CYB5R3

52. (reversible) (No3)
   9.2593e-07 prot_Q9UHQ9 [extracellular] + pmet_HMR_3992_REV [cytosol] → 2 ferricytochrome B5 [cytosol] + H+ [cytosol] + NADH [cytosol]
   Genes: CYB5R1

53. (reversible) (No4)
   9.2593e-07 prot_Q6IPT4 [extracellular] + pmet_HMR_3992_REV [cytosol] → 2 ferricytochrome B5 [cytosol] + H+ [cytosol] + NADH [cytosol]
   Genes: CYB5R5

54. (No2)
   pmet_HMR_3992 [cytosol] + 9.2593e-07 prot_P00387 [extracellular] → 2 ferrocytochrome B5 [cytosol] + NAD+ [cytosol]
   Genes: CYB5R3

55. (No3)
   pmet_HMR_3992 [cytosol] + 9.2593e-07 prot_Q9UHQ9 [extracellular] → 2 ferrocytochrome B5 [cytosol] + NAD+ [cytosol]
   Genes: CYB5R1

56. (No4)
   pmet_HMR_3992 [cytosol] + 9.2593e-07 prot_Q6IPT4 [extracellular] → 2 ferrocytochrome B5 [cytosol] + NAD+ [cytosol]
   Genes: CYB5R5

57. (No1)
   ATP [nucleus] + H+ [nucleus] + nicotinate ribonucleotide [nucleus] + 5.1536e-06 prot_Q9HAN9 [extracellular] → deamido-NAD [nucleus] + PPi [nucleus]
   Genes: NMNAT1

58. (No1)
   ATP [nucleus] + deamido-NAD [nucleus] + NH3 [nucleus] + 9.5785e-05 prot_Q6IA69 [extracellular] → AMP [nucleus] + NAD+ [nucleus] + PPi [nucleus]
   Genes: NADSYN1

59. (reversible) (No1)
   deamido-NAD [nucleus] + PPi [nucleus] + 5.1536e-06 prot_Q9HAN9 [extracellular] → ATP [nucleus] + H+ [nucleus] + nicotinate ribonucleotide [nucleus]
   Genes: NMNAT1

Subsystem: Nicotinate and nicotinamide metabolism